AGORA2 Escherichia coli P0299438 8: Cholesterol metabolism
Organism: Escherichia coli P0299438 8
4 reactions and 3 genes.

1. Dimethylallyltranstransferase, EC 2.5.1.1
   Dimethylallyl diphosphate + Isopentenyl diphosphate → Geranyl diphosphate + Diphosphate  (cytosol)
   Genes: unknown gene and ECP02994388_RS19295 and ECP02994388_RS03420 and unknown gene

2. Geranyltranstransferase, EC 2.5.1.10
   Geranyl diphosphate + Isopentenyl diphosphate → Farnesyl diphosphate + Diphosphate  (cytosol)
   Genes: unknown gene and ECP02994388_RS19295 and unknown gene and ECP02994388_RS03420

3. Farnesyltranstransferase, EC 2.5.1.29
   Farnesyl diphosphate + Isopentenyl diphosphate → 2-trans,6-trans,10-trans-geranylgeranyl diphosphate(3-) + Diphosphate  (cytosol)
   Genes: ECP02994388_RS19295

4. Farnesyltranstransferase (Trans, Trans, Cis-Geranylgeranyl Diphosphate-Generating), EC 2.5.1.-
   Farnesyl diphosphate + Isopentenyl diphosphate → Diphosphate + trans,trans,cis-Geranylgeranyl diphosphate  (cytosol)
   Genes: ECP02994388_RS02055

Genes: ECP02994388_RS19295, ECP02994388_RS03420, ECP02994388_RS02055